Citric Acid Cycle in Eggerthella lenta
Subsystem of Eggerthella lenta DSM 11767 (maitevs/proyecto_redes), a genome-scale metabolic model of Eggerthella lenta. It holds 10 reactions and 84 genes.
The model file names no subsystems; reactions are grouped by the subsystem or pathway that their identifiers have in BiGG, VMH, KEGG or MetaCyc, so a group may be only a fragment of its pathway.

reaction | equation | compartment | EC | gene rule | PMID
ACONTa: Aconitase (half-reaction A, Citrate hydro-lyase) | Citrate <=> Cis-aconitate(3-) + H2O | cytosol | 4.2.1.3 | (Eggerthella_lenta_DSM11767_CDS_850_CDS or Eggerthella_lenta_DSM11767_CDS_850) and unknown gene | -
ACONTb: Aconitase (half-reaction B, Isocitrate hydro-lyase) | Cis-aconitate(3-) + H2O <=> Isocitrate | cytosol | 4.2.1.3 | (Eggerthella_lenta_DSM11767_CDS_850 or Eggerthella_lenta_DSM11767_CDS_850_CDS) and unknown gene | -
ICDHxi: Isocitrate dehydrogenase NAD irreversible | Isocitrate + NAD+ => 2-Oxoglutarate + CO2 + NADH | cytosol | - | Eggerthella_lenta_DSM11767_CDS_849 or Eggerthella_lenta_DSM11767_CDS_849_CDS | -
OAASr: Oxaloacetate synthase, reversible | Citrate + CoA + H+ <=> Acetyl-CoA + H2O + Oxaloacetate | cytosol | - | Eggerthella_lenta_DSM11767_CDS_2489 or Eggerthella_lenta_DSM11767_CDS_2489_CDS or Eggerthella_lenta_DSM11767_CDS_2402 or Eggerthella_lenta_DSM11767_CDS_2402_CDS | -
MDH: Malate Dehydrogenase | (S)-Malate + NAD+ <=> H+ + NADH + Oxaloacetate | cytosol | 1.1.1.299, 1.1.1.37 | Eggerthella_lenta_DSM11767_CDS_2013 or Eggerthella_lenta_DSM11767_CDS_2013_CDS or Eggerthella_lenta_DSM11767_CDS_2013_CDS or Eggerthella_lenta_DSM11767_CDS_2013 | -
OAACLi: ITP oxaloacetate carboxy lyase adding ITP phosphoenolpyruvate forming, irreversible | ITP(3-) + Oxaloacetate => CO2 + IDP(3-) + Phosphoenolpyruvate | cytosol | - | Eggerthella_lenta_DSM11767_CDS_221_CDS or Eggerthella_lenta_DSM11767_CDS_221 | -
FRD2: Fumarate reductase | Fumarate + Menaquinol 8 => Menaquinone 8 + Succinate | cytosol | - | Eggerthella_lenta_DSM11767_CDS_2506_CDS or Eggerthella_lenta_DSM11767_CDS_2506 or Eggerthella_lenta_DSM11767_CDS_1910_CDS or Eggerthella_lenta_DSM11767_CDS_1910 or ((Eggerthella_lenta_DSM11767_CDS_2999_CDS or Eggerthella_lenta_DSM11767_CDS_3261_CDS or Eggerthella_lenta_DSM11767_CDS_2638 or Eggerthella_lenta_DSM11767_CDS_222_CDS or Eggerthella_lenta_DSM11767_CDS_1238 or Eggerthella_lenta_DSM11767_CDS_88 or Eggerthella_lenta_DSM11767_CDS_1238_CDS or Eggerthella_lenta_DSM11767_CDS_462 or Eggerthella_lenta_DSM11767_CDS_2488_CDS or Eggerthella_lenta_DSM11767_CDS_3234 or Eggerthella_lenta_DSM11767_CDS_2527_CDS or Eggerthella_lenta_DSM11767_CDS_2567 or Eggerthella_lenta_DSM11767_CDS_222 or Eggerthella_lenta_DSM11767_CDS_1240_CDS or Eggerthella_lenta_DSM11767_CDS_2240_CDS or Eggerthella_lenta_DSM11767_CDS_1893_CDS or Eggerthella_lenta_DSM11767_CDS_2527 or Eggerthella_lenta_DSM11767_CDS_2237 or Eggerthella_lenta_DSM11767_CDS_1541_CDS or Eggerthella_lenta_DSM11767_CDS_1745_CDS or Eggerthella_lenta_DSM11767_CDS_462_CDS or Eggerthella_lenta_DSM11767_CDS_3317 or Eggerthella_lenta_DSM11767_CDS_2819_CDS or Eggerthella_lenta_DSM11767_CDS_2467 or Eggerthella_lenta_DSM11767_CDS_2676 or Eggerthella_lenta_DSM11767_CDS_3317_CDS or Eggerthella_lenta_DSM11767_CDS_1826_CDS or Eggerthella_lenta_DSM11767_CDS_1541 or Eggerthella_lenta_DSM11767_CDS_3261 or Eggerthella_lenta_DSM11767_CDS_3252_CDS or Eggerthella_lenta_DSM11767_CDS_623 or Eggerthella_lenta_DSM11767_CDS_2999 or Eggerthella_lenta_DSM11767_CDS_3115_CDS or Eggerthella_lenta_DSM11767_CDS_2240 or Eggerthella_lenta_DSM11767_CDS_1808 or Eggerthella_lenta_DSM11767_CDS_2819 or Eggerthella_lenta_DSM11767_CDS_2237_CDS or Eggerthella_lenta_DSM11767_CDS_3363 or Eggerthella_lenta_DSM11767_CDS_828_CDS or Eggerthella_lenta_DSM11767_CDS_88_CDS or Eggerthella_lenta_DSM11767_CDS_2567_CDS or Eggerthella_lenta_DSM11767_CDS_3252 or Eggerthella_lenta_DSM11767_CDS_1808_CDS or Eggerthella_lenta_DSM11767_CDS_2210 or Eggerthella_lenta_DSM11767_CDS_946_CDS or Eggerthella_lenta_DSM11767_CDS_2210_CDS or Eggerthella_lenta_DSM11767_CDS_3115 or Eggerthella_lenta_DSM11767_CDS_1240 or Eggerthella_lenta_DSM11767_CDS_2488 or Eggerthella_lenta_DSM11767_CDS_1851 or Eggerthella_lenta_DSM11767_CDS_828 or Eggerthella_lenta_DSM11767_CDS_946 or Eggerthella_lenta_DSM11767_CDS_2467_CDS or Eggerthella_lenta_DSM11767_CDS_3234_CDS or Eggerthella_lenta_DSM11767_CDS_1745 or Eggerthella_lenta_DSM11767_CDS_623_CDS or Eggerthella_lenta_DSM11767_CDS_1826 or Eggerthella_lenta_DSM11767_CDS_1893 or Eggerthella_lenta_DSM11767_CDS_2638_CDS or Eggerthella_lenta_DSM11767_CDS_3363_CDS or Eggerthella_lenta_DSM11767_CDS_1851_CDS or Eggerthella_lenta_DSM11767_CDS_2676_CDS) and unknown genes or ((Eggerthella_lenta_DSM11767_CDS_1911 or Eggerthella_lenta_DSM11767_CDS_1911_CDS) and (Eggerthella_lenta_DSM11767_CDS_1910_CDS or Eggerthella_lenta_DSM11767_CDS_2506 or Eggerthella_lenta_DSM11767_CDS_2506_CDS or Eggerthella_lenta_DSM11767_CDS_1910)) | -
SUCD1: Succinate dehydrogenase | FAD + Succinate + H+ <=> FADH2 + Fumarate | cytosol | 1.3.5.1 | ((Eggerthella_lenta_DSM11767_CDS_2506 or Eggerthella_lenta_DSM11767_CDS_1910_CDS or Eggerthella_lenta_DSM11767_CDS_2506_CDS or Eggerthella_lenta_DSM11767_CDS_1910) and unknown gene and (Eggerthella_lenta_DSM11767_CDS_1911_CDS or Eggerthella_lenta_DSM11767_CDS_1911)) or Eggerthella_lenta_DSM11767_CDS_1893_CDS or Eggerthella_lenta_DSM11767_CDS_2527 or Eggerthella_lenta_DSM11767_CDS_2240_CDS or Eggerthella_lenta_DSM11767_CDS_1240_CDS or Eggerthella_lenta_DSM11767_CDS_222 or Eggerthella_lenta_DSM11767_CDS_2567 or Eggerthella_lenta_DSM11767_CDS_2527_CDS or Eggerthella_lenta_DSM11767_CDS_3234 or Eggerthella_lenta_DSM11767_CDS_2488_CDS or Eggerthella_lenta_DSM11767_CDS_462 or Eggerthella_lenta_DSM11767_CDS_1238_CDS or Eggerthella_lenta_DSM11767_CDS_88 or Eggerthella_lenta_DSM11767_CDS_1238 or Eggerthella_lenta_DSM11767_CDS_222_CDS or Eggerthella_lenta_DSM11767_CDS_3261_CDS or Eggerthella_lenta_DSM11767_CDS_2638 or Eggerthella_lenta_DSM11767_CDS_2999_CDS or Eggerthella_lenta_DSM11767_CDS_3261 or Eggerthella_lenta_DSM11767_CDS_1541 or Eggerthella_lenta_DSM11767_CDS_1826_CDS or Eggerthella_lenta_DSM11767_CDS_3317_CDS or Eggerthella_lenta_DSM11767_CDS_2676 or Eggerthella_lenta_DSM11767_CDS_2467 or Eggerthella_lenta_DSM11767_CDS_2819_CDS or Eggerthella_lenta_DSM11767_CDS_3317 or Eggerthella_lenta_DSM11767_CDS_462_CDS or Eggerthella_lenta_DSM11767_CDS_1745_CDS or Eggerthella_lenta_DSM11767_CDS_2237 or Eggerthella_lenta_DSM11767_CDS_1541_CDS or Eggerthella_lenta_DSM11767_CDS_828_CDS or Eggerthella_lenta_DSM11767_CDS_3363 or Eggerthella_lenta_DSM11767_CDS_2819 or Eggerthella_lenta_DSM11767_CDS_2237_CDS or Eggerthella_lenta_DSM11767_CDS_1808 or Eggerthella_lenta_DSM11767_CDS_2240 or Eggerthella_lenta_DSM11767_CDS_3115_CDS or Eggerthella_lenta_DSM11767_CDS_2999 or Eggerthella_lenta_DSM11767_CDS_623 or Eggerthella_lenta_DSM11767_CDS_3252_CDS or Eggerthella_lenta_DSM11767_CDS_1851_CDS or Eggerthella_lenta_DSM11767_CDS_2676_CDS or Eggerthella_lenta_DSM11767_CDS_2638_CDS or Eggerthella_lenta_DSM11767_CDS_3363_CDS or Eggerthella_lenta_DSM11767_CDS_623_CDS or Eggerthella_lenta_DSM11767_CDS_1826 or Eggerthella_lenta_DSM11767_CDS_1893 or Eggerthella_lenta_DSM11767_CDS_1745 or Eggerthella_lenta_DSM11767_CDS_3234_CDS or Eggerthella_lenta_DSM11767_CDS_2467_CDS or Eggerthella_lenta_DSM11767_CDS_946 or Eggerthella_lenta_DSM11767_CDS_828 or Eggerthella_lenta_DSM11767_CDS_2488 or Eggerthella_lenta_DSM11767_CDS_1851 or Eggerthella_lenta_DSM11767_CDS_1240 or Eggerthella_lenta_DSM11767_CDS_2210_CDS or Eggerthella_lenta_DSM11767_CDS_3115 or Eggerthella_lenta_DSM11767_CDS_1808_CDS or Eggerthella_lenta_DSM11767_CDS_946_CDS or Eggerthella_lenta_DSM11767_CDS_2210 or Eggerthella_lenta_DSM11767_CDS_2567_CDS or Eggerthella_lenta_DSM11767_CDS_3252 or Eggerthella_lenta_DSM11767_CDS_88_CDS | -
FRD3: Fumarate reductase | 2-Demethylmenaquinol 8 + Fumarate => 2-Demethylmenaquinone 8 + Succinate | cytosol | 1.3.99.1 | Eggerthella_lenta_DSM11767_CDS_2506_CDS or Eggerthella_lenta_DSM11767_CDS_1910_CDS or Eggerthella_lenta_DSM11767_CDS_2506 or Eggerthella_lenta_DSM11767_CDS_1910 or unknown genes and (Eggerthella_lenta_DSM11767_CDS_3363_CDS or Eggerthella_lenta_DSM11767_CDS_2638_CDS or Eggerthella_lenta_DSM11767_CDS_623_CDS or Eggerthella_lenta_DSM11767_CDS_1826 or Eggerthella_lenta_DSM11767_CDS_1893 or Eggerthella_lenta_DSM11767_CDS_2676_CDS or Eggerthella_lenta_DSM11767_CDS_1851_CDS or Eggerthella_lenta_DSM11767_CDS_3234_CDS or Eggerthella_lenta_DSM11767_CDS_1745 or Eggerthella_lenta_DSM11767_CDS_2467_CDS or Eggerthella_lenta_DSM11767_CDS_1240 or Eggerthella_lenta_DSM11767_CDS_946 or Eggerthella_lenta_DSM11767_CDS_1851 or Eggerthella_lenta_DSM11767_CDS_2488 or Eggerthella_lenta_DSM11767_CDS_828 or Eggerthella_lenta_DSM11767_CDS_2567_CDS or Eggerthella_lenta_DSM11767_CDS_3252 or Eggerthella_lenta_DSM11767_CDS_88_CDS or Eggerthella_lenta_DSM11767_CDS_3115 or Eggerthella_lenta_DSM11767_CDS_2210_CDS or Eggerthella_lenta_DSM11767_CDS_1808_CDS or Eggerthella_lenta_DSM11767_CDS_2210 or Eggerthella_lenta_DSM11767_CDS_946_CDS or Eggerthella_lenta_DSM11767_CDS_2237_CDS or Eggerthella_lenta_DSM11767_CDS_2819 or Eggerthella_lenta_DSM11767_CDS_828_CDS or Eggerthella_lenta_DSM11767_CDS_3363 or Eggerthella_lenta_DSM11767_CDS_3115_CDS or Eggerthella_lenta_DSM11767_CDS_2999 or Eggerthella_lenta_DSM11767_CDS_1808 or Eggerthella_lenta_DSM11767_CDS_2240 or Eggerthella_lenta_DSM11767_CDS_3252_CDS or Eggerthella_lenta_DSM11767_CDS_623 or Eggerthella_lenta_DSM11767_CDS_3317_CDS or Eggerthella_lenta_DSM11767_CDS_1826_CDS or Eggerthella_lenta_DSM11767_CDS_3261 or Eggerthella_lenta_DSM11767_CDS_1541 or Eggerthella_lenta_DSM11767_CDS_2676 or Eggerthella_lenta_DSM11767_CDS_3317 or Eggerthella_lenta_DSM11767_CDS_462_CDS or Eggerthella_lenta_DSM11767_CDS_2467 or Eggerthella_lenta_DSM11767_CDS_2819_CDS or Eggerthella_lenta_DSM11767_CDS_2237 or Eggerthella_lenta_DSM11767_CDS_1541_CDS or Eggerthella_lenta_DSM11767_CDS_1745_CDS or Eggerthella_lenta_DSM11767_CDS_2240_CDS or Eggerthella_lenta_DSM11767_CDS_1240_CDS or Eggerthella_lenta_DSM11767_CDS_2527 or Eggerthella_lenta_DSM11767_CDS_1893_CDS or Eggerthella_lenta_DSM11767_CDS_2527_CDS or Eggerthella_lenta_DSM11767_CDS_3234 or Eggerthella_lenta_DSM11767_CDS_2488_CDS or Eggerthella_lenta_DSM11767_CDS_222 or Eggerthella_lenta_DSM11767_CDS_2567 or Eggerthella_lenta_DSM11767_CDS_1238 or Eggerthella_lenta_DSM11767_CDS_462 or Eggerthella_lenta_DSM11767_CDS_88 or Eggerthella_lenta_DSM11767_CDS_1238_CDS or Eggerthella_lenta_DSM11767_CDS_3261_CDS or Eggerthella_lenta_DSM11767_CDS_222_CDS or Eggerthella_lenta_DSM11767_CDS_2638 or Eggerthella_lenta_DSM11767_CDS_2999_CDS)) or ((Eggerthella_lenta_DSM11767_CDS_1911_CDS or Eggerthella_lenta_DSM11767_CDS_1911) and (Eggerthella_lenta_DSM11767_CDS_1910 or Eggerthella_lenta_DSM11767_CDS_2506 or Eggerthella_lenta_DSM11767_CDS_1910_CDS or Eggerthella_lenta_DSM11767_CDS_2506_CDS)) | -
FUM: Fumarase | Fumarate + H2O <=> (S)-Malate | cytosol | 4.2.1.2 | Eggerthella_lenta_DSM11767_CDS_2008 or Eggerthella_lenta_DSM11767_CDS_2008_CDS or Eggerthella_lenta_DSM11767_CDS_2009 or Eggerthella_lenta_DSM11767_CDS_2009_CDS | -